Sphingolipid metabolism in Lacticaseibacillus rhamnosus LRHMDP3
Subsystem of Lactobacillus rhamnosus LRHMDP3 (Tjmoutinho/Lactobacillus), a genome-scale metabolic model of Lacticaseibacillus rhamnosus LRHMDP3. It holds 4 reactions and 4 genes.
The model file names no subsystems; reactions are grouped by the subsystem or pathway that their identifiers have in BiGG, VMH, KEGG or MetaCyc, so a group may be only a fragment of its pathway.

- H2O + LacCer <-> Galactose + Glucocerebroside in the cytosol. beta-D-Galactosyl-1,4-beta-D-glucosylceramide galactohydrolase (EC 3.2.1.23), encoded by 1203259_._4_._peg_._2316.
- H2O + LacCer <-> beta D-Galactose + Glucocerebroside in the cytosol. beta-D-Galactosyl-1,4-beta-D-glucosylceramide galactohydrolase (EC 3.2.1.23), encoded by 1203259_._4_._peg_._2316.
- H2O + Sphingomyelin <-> H+ + Ceramide + Phosphocholine in the cytosol. Sphingomyelin cholinephosphohydrolase (EC 3.1.4.12), encoded by 1203259_._4_._peg_._344.
- Neu5Ac + Cerebroside <-> H2O + GM4 in the cytosol. Acylneuraminyl hydrolase (EC 3.2.1.18), encoded by 1203259_._4_._peg_._1033 or 1203259_._4_._peg_._903.